AGORA2 Bacillus cereus ISP3191: O-glycan degradation
Organism: Bacillus cereus ISP3191
4 reactions and 1 gene.

1. GD1b synthase
   CMP-N-acetyl-beta-neuraminate(2-) + ganglioside GM1 ⇌ CMP + GD1b + H+  (cytosol)
   Genes: IGW_RS03600

2. GD2 synthase
   N-Acetyl-D-galactosaminyl-1,4-beta-N-acetylneuraminyl-2,3-alpha-D- galactosyl-1,4-beta-D-glucosylceramide + CMP-N-acetyl-beta-neuraminate(2-) ⇌ CMP + GD2 + H+  (cytosol)
   Genes: IGW_RS03600

3. GQ1 synthase
   CMP-N-acetyl-beta-neuraminate(2-) + GT1a ⇌ CMP + GQ1 + H+  (cytosol)
   Genes: IGW_RS03600

4. GT1b synthase
   CMP-N-acetyl-beta-neuraminate(2-) + N-acetylneuraminosyl-D-galactosyl-N-acetyl-D-galactosaminyl-(N-acetylneuraminosyl)-D-galactosyl-D-glucosylceramide dianion ⇌ CMP + GT1b + H+  (cytosol)
   Genes: IGW_RS03600